Pantothenate and CoA biosynthesis - Rhodopseudomonas sp. P1
KEGG pathway rhoe00770
Organism: Rhodopseudomonas sp. P1 (Prokaryotes > Bacteria > Alphaproteobacteria > Rhodopseudomonas)
Projected from a reference pathway through KEGG orthologs, so not all of it need apply to this organism.
Only part of this genome's gene assignments is listed here.
Class: Metabolism > Metabolism of cofactors and vitamins

## Coenzyme A biosynthesis, pantothenate => CoA (module M00120, complete in this genome)
1. Pantothenate => D-4'-Phosphopantothenate. ATP + Pantothenate <=> ADP + D-4'-Phosphopantothenate (R03018, EC 2.7.1.33). Catalysed by type I pantothenate kinase: coaA (LRC39_01610).
2. D-4'-Phosphopantothenate => (R)-4'-Phosphopantothenoyl-L-cysteine. Reaction R04230 or R04231.
3. (R)-4'-Phosphopantothenoyl-L-cysteine => Pantetheine 4'-phosphate. Reaction R03269.
4. Pantetheine 4'-phosphate <=> Dephospho-CoA. ATP + Pantetheine 4'-phosphate <=> Diphosphate + Dephospho-CoA (R03035, EC 2.7.7.3). Catalysed by pantetheine-phosphate adenylyltransferase: coaD (LRC39_13255).
5. Dephospho-CoA => CoA. ATP + Dephospho-CoA <=> ADP + CoA (R00130, EC 2.7.1.24). Catalysed by dephospho-CoA kinase: coaE (LRC39_01535).

## Pantothenate biosynthesis, valine/L-aspartate => pantothenate (module M00119, partly present)
1. L-Valine <=> 3-Methyl-2-oxobutanoic acid. L-Valine + 2-Oxoglutarate <=> 3-Methyl-2-oxobutanoic acid + L-Glutamate (R01214, EC 2.6.1.42). Catalysed by branched-chain amino acid aminotransferase: LRC39_22095.
2. 3-Methyl-2-oxobutanoic acid => 2-Dehydropantoate. 5,10-Methylenetetrahydrofolate + 3-Methyl-2-oxobutanoic acid + H2O <=> Tetrahydrofolate + 2-Dehydropantoate (R01226, EC 2.1.2.11). Catalysed by 3-methyl-2-oxobutanoate hydroxymethyltransferase: panB (LRC39_15905).
3. 2-Dehydropantoate <=> (R)-Pantoate. Reaction R02472.
4. New starting compound: L-Aspartate => beta-Alanine. Reaction R00489.
5. (R)-Pantoate + beta-Alanine => Pantothenate. ATP + (R)-Pantoate + beta-Alanine <=> AMP + Diphosphate + Pantothenate (R02473, EC 6.3.2.1). Catalysed by pantoate--beta-alanine ligase: panC (LRC39_16175).

## Further reactions
  Pantetheine 4'-phosphate <=> Dephospho-CoA. Dephospho-CoA + H2O <=> Pantetheine 4'-phosphate + AMP (R03036, EC 3.6.1.9). Catalysed by nucleoside triphosphate diphosphatase: mazG (LRC39_14140).
  CoA + Apo-[acyl-carrier protein] => Acyl-carrier protein + Adenosine 3',5'-bisphosphate. CoA + Apo-[acyl-carrier protein] <=> Adenosine 3',5'-bisphosphate + Acyl-carrier protein (R01625, EC 2.7.8.7, 2.7.8.-). Catalysed by holo-[acyl-carrier protein] synthase: acpS (LRC39_13545); 4'-phosphopantetheinyl transferase: LRC39_17065.
  Pyruvate => (S)-2-Acetolactate. (S)-2-Acetolactate + CO2 <=> 2 Pyruvate (R00226, EC 2.2.1.6). Catalysed by acetolactate synthase I/III small subunit: ilvN (LRC39_10290).
  (S)-2-Acetolactate => (R)-2,3-Dihydroxy-3-methylbutanoate. (R)-2,3-Dihydroxy-3-methylbutanoate + NADP+ <=> (S)-2-Acetolactate + NADPH + H+ (R04439, EC 1.1.1.86). Catalysed by ketol-acid reductoisomerase: ilvC (LRC39_10305).
  Pantetheine => Pantetheine 4'-phosphate. ATP + Pantetheine <=> ADP + Pantetheine 4'-phosphate (R02971, EC 2.7.1.33). Catalysed by type I pantothenate kinase: coaA.
  N-((R)-Pantothenoyl)-L-cysteine => (R)-4'-Phosphopantothenoyl-L-cysteine. ATP + N-((R)-Pantothenoyl)-L-cysteine <=> ADP + (R)-4'-Phosphopantothenoyl-L-cysteine (R04391, EC 2.7.1.33). Catalysed by type I pantothenate kinase: coaA.

## Modules complete in this genome
  Valine/isoleucine biosynthesis, pyruvate => valine / 2-oxobutanoate => isoleucine (M00019)
  Coenzyme A biosynthesis, pantothenate => CoA (M00120)
